EMBL GEMs Arcanobacterium haemolyticum DSM 20595: Cysteine Metabolism
Organism: Arcanobacterium haemolyticum DSM 20595
8 reactions and 6 genes.
The model file names no subsystems; reactions are grouped by the subsystem or pathway that their identifiers have in BiGG, VMH, KEGG or MetaCyc, so a group may be only a fragment of its pathway.

- Cys-Gly + H2O => L-Cysteine + Glycine in the cytosol. Alanyl aminopeptidase (cys-gly) (EC 3.4.13.18), encoded by WP_013169719.1 or WP_013169972.1.
- O-Acetyl-L-serine + Reduced thioredoxin + Thiosulfate <=> Acetate + L-Cysteine + H+ + Sulfite + Oxidized thioredoxin in the cytosol. Cysteine synthase  Thiosulfate (EC 2.5.1.47, 2.5.1.49, 4.2.99.8), encoded by WP_013169723.1.
- 5 H+ + 3 NADPH + Sulfite => 3 H2O + Hydrogen sulfide + 3 NADP+ in the cytosol. Sulfite reductase  NADPH2 (EC 1.8.1.2), no gene assigned.
- O-Acetyl-L-serine + Hydrogen sulfide => Acetate + L-Cysteine + H+ in the cytosol. Cysteine synthase (EC 2.5.1.65), encoded by WP_013169723.1.
- O-Acetyl-L-serine + Hydrogen sulfide => Acetate + L-Cysteine in the cytosol. Cysteine synthase (EC 2.5.1.47, 2.5.1.65), encoded by WP_013169723.1.
- ATP + GTP + H2O + Sulfate => Adenosine 5'-phosphosulfate + GDP + Phosphate + Diphosphate in the cytosol. Sulfate adenyltransferase (EC 2.7.7.4), encoded by WP_013170583.1.
- Acetyl-CoA + L-Serine <=> O-Acetyl-L-serine + CoA in the cytosol. Serine O-acetyltransferase (EC 2.3.1.30), encoded by WP_013169722.1.
- O-Acetyl-L-serine + Thiosulfate => Acetate + S-Sulfo-L-cysteine in the cytosol. O-acetyl-L-serine sulfhydrylase (EC 2.5.1.47), encoded by WP_013169607.1 or WP_013169723.1.